Cardiolipin Biosynthesis CL(i-12:0/20:0/21:0/25:0) (SMP0246108)

Organism: Homo sapiens
Category: Metabolite Pathway / Metabolic

Summary:
Cardiolipin (CL) is an important component of the inner mitochondrial membrane where it constitutes about 20% of the total lipid composition. It is essential for the optimal function of numerous enzymes that are involved in mitochondrial energy metabolism (Wikipedia). Cardiolipin biosynthesis occurs mainly in the mitochondria, but there also exists an alternative synthesis route for CDP-diacylglycerol that takes place in the endoplasmic reticulum. This second route may supplement this pathway. All membrane-localized enzymes are coloured dark green in the image. First, dihydroxyacetone phosphate (or glycerone phosphate) from glycolysis is used by the cytosolic enzyme glycerol-3-phosphate dehydrogenase [NAD(+)] to synthesize sn-glycerol 3-phosphate. Second, the mitochondrial outer membrane enzyme glycerol-3-phosphate acyltransferase esterifies an acyl-group to the sn-1 position of sn-glycerol 3-phosphate to form 1-acyl-sn-glycerol 3-phosphate (lysophosphatidic acid or LPA). Third, the enzyme 1-acyl-sn-glycerol-3-phosphate acyltransferase converts LPA into phosphatidic acid (PA or 1,2-diacyl-sn-glycerol 3-phosphate) by esterifying an acyl-group to the sn-2 position of the glycerol backbone. PA is then transferred to the inner mitochondrial membrane to continue cardiolipin synthesis. Fourth, magnesium-dependent phosphatidate cytidylyltransferase catalyzes the conversion of PA into CDP-diacylglycerol. Fifth, CDP-diacylglycerol--glycerol-3-phosphate 3-phosphatidyltransferase synthesizes phosphatidylglycerophosphate (PGP). Sixth, phosphatidylglycerophosphatase and protein-tyrosine phosphatase dephosphorylates PGP to form phosphatidylglycerol (PG). Last, cardiolipin synthase catalyzes the synthesis of cardiolipin by transferring a phosphatidyl group from a second CDP-diacylglycerol to PG. It requires a divalent metal cation cofactor.

Reactions among these elements:
1. Dihydroxyacetone phosphate + NADH => Glycerol 3-phosphate + NAD; catalysed by Glycerol-3-phosphate dehydrogenase [NAD(+)], cytoplasmic (GPD1)
2. Isododecanoyl-CoA + Glycerol 3-phosphate => Coenzyme A + LysoPA(i-12:0/0:0); catalysed by Glycerol-3-phosphate acyltransferase (GPAM)

Proteins:
Glycerol-3-phosphate dehydrogenase [NAD(+)], cytoplasmic (GPD1, P21695); 1-Acyl-sn-glycerol-3-phosphate acyltransferase epsilon (AGPAT5, Q9NUQ2); Phosphatidate cytidylyltransferase 2 (CDS2, O95674); CDP-diacylglycerol--glycerol-3-phosphate 3-phosphatidyltransferase, mitochondrial (PGS1, Q32NB8); Phosphatidylglycerophosphatase and protein-tyrosine phosphatase 1 (PTPMT1, Q8WUK0); Cardiolipin synthase (CRLS1, Q9UJA2); Glycerol-3-phosphate acyltransferase

Genes in the diagram:
GPAM

Metabolites:
Coenzyme A; Cytidine monophosphate; Cytidine triphosphate; Dihydroxyacetone phosphate; Eicosanoyl-CoA; Glycerol 3-phosphate; Hydrogen Ion; Isododecanoyl-CoA; LysoPA(i-12:0/0:0); NAD; NADH; PG(16:0/16:0); Phosphate; Pyrophosphate; Water

References:
PMID 16678169, PMID 21173190, PMID 22409430, PMID 16460752, PMID 24549054, PMID 7772607, PMID 14702039, PMID 17974005